1796620.0 (lanl/friendlyNets): Methane metabolism
Organism: Acutalibacter muris
3 reactions and 4 genes.
The model file names no subsystems; reactions are grouped by the subsystem or pathway that their identifiers have in BiGG, VMH, KEGG or MetaCyc, so a group may be only a fragment of its pathway.

- D-fructose-6-phosphate + ATP -> D-fructose-1,6-bisphosphate + ADP + H+ in the cytosol. ATP:D-fructose-6-phosphate 1-phosphotransferase (EC 2.7.1.11), encoded by WP_066541423.1 or WP_066533552.1.
- D-fructose-1,6-bisphosphate <-> Glycerone-phosphate + Glyceraldehyde3-phosphate in the cytosol. D-fructose-1,6-bisphosphate D-glyceraldehyde-3-phosphate-lyase (glycerone-phosphate-forming) (EC 4.1.2.13), encoded by WP_066534672.1 or WP_066540581.1.
- Formaldehyde + GSH <-> S-(Hydroxymethyl)glutathione in the cytosol. S-(hydroxymethyl)glutathione synthase (EC 4.4.1.22), no gene assigned.

Genes: WP_066541423.1, WP_066533552.1, WP_066534672.1, WP_066540581.1